output_orthofinder_from_LF82 (PaulineGHG/aucomana): NAD de novo biosynthesis I (from aspartate)
Organism: an organism or community that the file does not name
6 reactions and 5 genes.

reaction | equation | compartment | EC | gene rule | PMID
L-ASPARTATE-OXID-RXN: L-aspartate oxidase | L-aspartate + dioxygen → H+ + 2-iminosuccinate + hydrogen peroxide | cytosol | - | ECIAI1_2688 | -
QUINOLINATE-SYNTHA-RXN: Quinolinate synthetase A | 2-iminosuccinate + glycerone phosphate → quinolinate + 2 H2O + phosphate | cytosol | - | ECIAI1_0718 | -
QUINOPRIBOTRANS-RXN: Nicotinate-nucleotide pyrophosphorylase [carboxylating] | 5-phospho-α-D-ribose 1-diphosphate + quinolinate + 2 H+ → CO2 + β-nicotinate D-ribonucleotide + diphosphate | cytosol | - | ECIAI1_0106 | -
NICONUCADENYLYLTRAN-RXN: Nicotinate-nucleotide adenylyltransferase | H+ + β-nicotinate D-ribonucleotide + ATP → nicotinate adenine dinucleotide + diphosphate | cytosol | - | ECIAI1_0623 | -
NAD-SYNTH-GLN-RXN: NH(3)-dependent Nad(+) synthetase | ATP + L-glutamine + nicotinate adenine dinucleotide + H2O → H+ + L-glutamate + AMP + diphosphate + NAD+ | cytosol | - | ECIAI1_1801 | -
NAD-SYNTH-NH3-RXN: NH(3)-dependent Nad(+) synthetase | nicotinate adenine dinucleotide + ammonium + ATP → H+ + AMP + diphosphate + NAD+ | cytosol | - | ECIAI1_1801 | -